3,6-anhydro-alpha-L-galactopyranose degradation in an organism or community that the file does not name
Subsystem of BY (cumbof/muODE), a genome-scale metabolic model of an organism or community that the file does not name. It holds 6 reactions and 5 genes.

1. ATP:2-dehydro-3-deoxy-D-gluconate 6-phosphotransferase, EC 2.7.1.178, 2.7.1.45
   ATP + 2-keto-3-deoxygluconate -> H+ + ADP + 2-Keto-3-deoxy-6-phosphogluconate  (cytosol)
   Genes: CM170637_1_3483 or CM170637_1_4578
   MetaNetX MNXR97216

2. 2-dehydro-3-deoxy-D-gluconate-6-phosphate D-glyceraldehyde-3-phosphate-lyase, EC 4.1.2.55, 4.1.2.14
   2-Keto-3-deoxy-6-phosphogluconate <-> Pyruvate + Glyceraldehyde3-phosphate  (cytosol)
   KEGG R05605; MetaNetX MNXR97897

3. 2-dehydro-3-deoxy-D-galactonate-6-phosphate D-glyceraldehyde-3-phosphate-lyase (pyruvate-forming), EC 4.1.2.55, 4.1.2.14
   2-Dehydro-3-deoxy-D-galactonate 6-phosphate <-> Pyruvate + Glyceraldehyde3-phosphate  (cytosol)
   KEGG R01064; MetaNetX MNXR97220

4. D-4-Hydroxy-2-oxoglutarate glyoxylate-lyase, EC 4.1.1.112
   (2R)-2-hydroxy-4-oxopentanedioate <-> Pyruvate + Glyoxalate  (cytosol)
   Genes: CM170637_1_2614 or CM170637_1_4751

5. 2-Dehydro-3-deoxy-D-gluconate:NAD+ 5-oxidoreductase, EC 1.1.1.127
   NAD + 2-keto-3-deoxygluconate <-> H+ + NADH + 2,5-Diketo-3-deoxy-D-gluconate  (cytosol)
   Genes: CM170637_1_1254
   MetaNetX MNXR107048

6. ATP:2-dehydro-3-deoxy-D-gluconate 6-phosphotransferase, EC 2.7.1.178, 2.7.1.45
   ATP + 2-keto-3-deoxygluconate -> H+ + ADP + 2-Dehydro-3-deoxy-D-galactonate 6-phosphate  (cytosol)
   Genes: CM170637_1_3483 or CM170637_1_4578

Genes: CM170637_1_3483, CM170637_1_4578, CM170637_1_1254, CM170637_1_2614, CM170637_1_4751